BV (cumbof/muODE): 4-oxopentanoate degradation
Organism: an organism or community that the file does not name
10 reactions and 4 genes.

1. Butanoate:CoA ligase (AMP-forming), EC 6.2.1.2, 6.2.1.3
   ATP + CoA + Butyrate → H+ + AMP + PPi + Butyryl-CoA  (cytosol)
   Genes: CP000139_1_1513 or CP000139_1_2746 or CP000139_1_9

2. (3R)-3-Hydroxyacyl-CoA:NADP+ oxidoreductase, EC 1.1.1.36
   NADP + (R)-3-Hydroxyacyl-CoA ⇌ H+ + NADPH + 3-Oxoacyl-CoA  (cytosol)
   Genes: CP000139_1_1991

3. 3_Hydroxybutyryl_CoA_reductase, EC 1.1.1.36
   NAD + M_3_Hydroxybutyryl_CoA ⇌ 2 H+ + NADH + Acetoacetyl-CoA  (cytosol)
   Genes: CP000139_1_1991

4. (R)-3-Hydroxybutanoyl-CoA:NADP+ oxidoreductase, EC 1.1.1.36
   H+ + NADPH + Acetoacetyl-CoA → NADP + (R)-3-Hydroxybutanoyl-CoA  (cytosol)
   Genes: CP000139_1_1991

5. (S)-3-Hydroxybutanoyl-CoA:NADP+ oxidoreductase, EC 1.1.1.36
   2 H+ + NADPH + Acetoacetyl-CoA → NADP + 3-Hydroxybutanoyl-CoA  (cytosol)
   Genes: CP000139_1_1991

6. (3R)-3-Hydroxyacyl-CoA:NADP+ oxidoreductase, EC 1.1.1.36
   H+ + NADPH + 3-Oxodecanoyl-CoA ⇌ NADP + (R)-Hydroxydecanoyl-CoA  (cytosol)
   Genes: CP000139_1_1991

7. (R)-Hydroxyacyl-CoA:NADP oxidoreductase, EC 1.1.1.36
   H+ + NADPH + 3-Oxododecanoyl-CoA ⇌ NADP + (R)-3-Hydroxydodecanoyl-CoA  (cytosol)
   Genes: CP000139_1_1991

8. (3R)-3-Hydroxyacyl-CoA:NADP+ oxidoreductase, EC 1.1.1.36
   H+ + NADPH + 3-Oxotetradecanoyl-CoA ⇌ NADP + (R)-3-hydroxytetradecanoyl-coa  (cytosol)
   Genes: CP000139_1_1991

9. (3R)-3-Hydroxyacyl-CoA:NADP+ oxidoreductase, EC 1.1.1.36
   H+ + NADPH + 3-Oxohexanoyl-CoA ⇌ NADP + (R)-Hydroxyhexanoyl-CoA  (cytosol)
   Genes: CP000139_1_1991

10. (3R)-3-Hydroxyacyl-CoA:NADP+ oxidoreductase, EC 1.1.1.36
   H+ + NADPH + 3-Oxooctanoyl-CoA ⇌ NADP + (R)-Hydroxyoctanoyl-CoA  (cytosol)
   Genes: CP000139_1_1991